ec042 (PaulineGHG/aucomana): D-galactarate degradation I
Organism: an organism or community that the file does not name
4 reactions and 7 genes.

- galactarate => 5-dehydro-4-deoxy-D-glucarate + H2O in the cytosol. putative D-galactarate dehydratase/altronate hydrolase, encoded by EC042_4657.
- 5-dehydro-4-deoxy-D-glucarate <=> pyruvate + tartronate semialdehyde in the cytosol. 2-dehydro-3-deoxyglucarate aldolase, encoded by (EC042_2489) or (EC042_3416).
- tartronate semialdehyde + NAD(P)H + H+ => D-glycerate + NAD(P)+ in the cytosol. 2-hydroxy-3-oxopropionate reductase, encoded by (EC042_0553) or (EC042_3415).
- D-glycerate + ATP => H+ + 2-phospho-D-glycerate + ADP in the cytosol. glycerate kinase 2, encoded by (EC042_3414) or (EC042_0557).

Genes: EC042_4657, EC042_3414, EC042_0557, EC042_2489, EC042_3416, EC042_0553, EC042_3415